Cell wall biosynthesis in Escherichia coli MP021017 3
Subsystem of AGORA2 Escherichia coli MP021017 3, a genome-scale metabolic model of Escherichia coli MP021017 3, version 2.01. It holds 39 reactions and 39 genes.

1. R07384 (CDPEAS)
   CMP + 2 H+ + Plasmenylethanolamine ⇌ 1-Alkenyl-2-acylglycerol + CDP-ethanolamine(1-)  (cytosol)
   Genes: ECMP0210173_RS01780 or WP_001591191.1

2. Ethanolamine ammonia-lyase (ETHAAL), EC 4.3.1.7
   Ethanolamine → Acetaldehyde + Ammonium  (cytosol)
   Genes: (ECMP0210173_RS14465 or WP_001410733.1) or (ECMP0210173_RS14460 or WP_000372316.1) or (WP_001689507.1 or ECMP0210173_RS06960)

3. Ethanolamine phosphorylase (ETHAP), EC 4.99.1.-
   Ethanolamine + phosphate → (2-Aminoethyl)phosphonate + Hydrogen peroxide  (cytosol)
   Genes: ECMP0210173_RS20105

4. glucosamine-1-phosphate N-acetyltransferase (G1PACT), EC 2.3.1.157
   Acetyl-CoA + D-Glucosamine 1-phosphate → N-Acetyl-D-glucosamine 1-phosphate + CoA + H+  (cytosol)
   Genes: 1116059.3.4444_5_4.peg

5. glutamine synthetase (uaaAgld) (GLNSP1), EC 6.3.1.2
   ATP + Ammonium + Undecaprenyl-diphospho-N-acetylmuramoyl-(N-acetylglucosamine)-L-alanyl-D-glutamyl-L-lysyl-D-alanyl-D-alanine → ADP + H+ + phosphate + Undecaprenyl-diphospho-N-acetylmuramoyl-(N-acetylglucosamine)-L-alanyl-D-glutaminyl-L-lysyl-D-alanyl-D-alanine  (cytosol)
   Genes: ECMP0210173_RS22975 or WP_001690246.1

6. 3-hydroxybutyryl-CoA dehydrogenase (HBCD), EC 1.1.1.157
   3-hydroxyadipyl-CoA + NAD+ → 2 H+ + NADH + 3-Oxoadipyl-CoA  (cytosol)

7. Hexadecanoyl(palmitoyl)-glycerol-3-phosphate O-acyltransferase (HDG3PACT)
   Glycerol 3-phosphate + fa6coa,Iso-C16:0 CoA Isohexadecanoyl-CoA ⇌ 1-hexadecanoyl-sn-glycerol 3-phosphate + CoA  (cytosol)
   Genes: (WP_001272796.1 or ECMP0210173_RS23880) or (ECMP0210173_RS18545 and ECMP0210173_RS06740)

8. phosphoglucosamine mutase (PGAMT), EC 5.4.2.10
   D-Glucosamine 1-phosphate ⇌ D-Glucosamine 6-phosphate  (cytosol)
   Genes: 1116059.3.3800_3.peg

9. Stearoyl-glycerol-3-phosphate O-acyltransferase (SGAT)
   Glycerol 3-phosphate + Stearoyl-CoA (n-C18:0CoA) → 1-octadecanoyl-sn-glycerol 3-phosphate + CoA  (cytosol)
   Genes: (ECMP0210173_RS23880 or WP_001272796.1) or (ECMP0210173_RS06740 and ECMP0210173_RS18545)

10. Tetradecanoyl-CoA(myristoyl)-glycerol-3-phosphate O-acyltransferase (TDG3PACT)
   Glycerol 3-phosphate + Tetradecanoyl-CoA (n-C14:0CoA) ⇌ 1-tetradecanoyl-sn-glycerol 3-phosphate + CoA  (cytosol)
   Genes: (ECMP0210173_RS23880 or WP_001272796.1) or (ECMP0210173_RS18545 and ECMP0210173_RS06740)

11. dTDP-4-amino-4,6-dideoxy-D-glucose transaminase (TDPAGTA), EC 2.6.1.59
   dTDP-4-dehydro-6-deoxy-alpha-D-glucose(2-) + L-glutamate → 2-Oxoglutarate + dTDP-4-amino-4,6-dideoxy-D-galactose  (cytosol)
   Genes: ECMP0210173_RS12450 or ECMP0210173_RS22580

12. dTDP-4-amino-4,6-dideoxy-D-glucose acetyltransferase (TDPADGAT), EC 2.3.1.210
   Acetyl-CoA + dTDP-4-amino-4,6-dideoxy-D-galactose → CoA + dTDP-4-acetamido-4,6-dideoxy-D-galactose + H+  (cytosol)
   Genes: ECMP0210173_RS22575

13. DTDP-4-Dehydrorhamnose 3, 5-Epimerase (TDPDRE), EC 5.1.3.13
   dTDP-4-dehydro-6-deoxy-alpha-D-glucose(2-) → dTDP-4-dehydro-6-deoxy-L-mannose(2-)  (cytosol)

14. myristoyl-lipoteichoic acid synthesis (n=24), linked, N-acetylglucosamine substituted (TECA5S140), EC 2.7.8.-
   Myristoyllipoteichoic acid (n=24), linked, unsubstituted + 24 UDP-N-acetyl-alpha-D-glucosamine(2-) ⇌ 24 H+ + Myristoyllipoteichoic acid (n=24), linked, N-acetyl-D-glucosamine + 24 UDP  (cytosol)
   Genes: ECMP0210173_RS22545

15. palmitoyl-lipoteichoic acid synthesis (n=24), linked, N-acetylglucosamine substituted (TECA5S160), EC 2.7.8.-
   Palmitoyllipoteichoic acid (n=24), linked, unsubstituted + 24 UDP-N-acetyl-alpha-D-glucosamine(2-) ⇌ 24 H+ + Palmitoyllipoteichoic acid (n=24), linked, N-acetyl-D-glucosamine + 24 UDP  (cytosol)
   Genes: ECMP0210173_RS22545

16. stearoyl-lipoteichoic acid synthesis (n=24), linked, N-acetylglucosamine substituted (TECA5S180), EC 2.7.8.-
   Stearoyllipoteichoic acid (n=24), linked, unsubstituted + 24 UDP-N-acetyl-alpha-D-glucosamine(2-) ⇌ 24 H+ + Stearoyllipoteichoic acid (n=24), linked, N-acetyl-D-glucosamine + 24 UDP  (cytosol)
   Genes: ECMP0210173_RS22545

17. anteisopentadecanoyl-lipoteichoic acid synthesis (n=24), linked, N-acetylglucosamine substituted (TECA5SAI15), EC 2.7.8.-
   Anteisopentadecanoyllipoteichoic acid (n=24), linked, unsubstituted + 24 UDP-N-acetyl-alpha-D-glucosamine(2-) ⇌ Anteisopentadecanoyllipoteichoic acid (n=24), linked, N-acetyl-D-glucosamine + 24 H+ + 24 UDP  (cytosol)
   Genes: ECMP0210173_RS22545

18. anteisoheptadecanoyl-lipoteichoic acid synthesis (n=24), linked, N-acetylglucosamine substituted (TECA5SAI17), EC 2.7.8.-
   Anteisoheptadecanoyllipoteichoic acid (n=24), linked, unsubstituted + 24 UDP-N-acetyl-alpha-D-glucosamine(2-) ⇌ Anteisoheptadecanoyllipoteichoic acid (n=24), linked, N-acetyl-D-glucosamine + 24 H+ + 24 UDP  (cytosol)
   Genes: ECMP0210173_RS22545

19. isotetradecanoyl-lipoteichoic acid synthesis (n=24), linked, N-acetylglucosamine substituted (TECA5SI14), EC 2.7.8.-
   Isotetradecanoyllipoteichoic acid (n=24), linked, unsubstituted + 24 UDP-N-acetyl-alpha-D-glucosamine(2-) ⇌ 24 H+ + Isotetradecanoyllipoteichoic acid (n=24), linked, N-acetyl-D-glucosamine + 24 UDP  (cytosol)
   Genes: ECMP0210173_RS22545

20. isopentadecanoyl-lipoteichoic acid synthesis (n=24), linked, N-acetylglucosamine substituted (TECA5SI15), EC 2.7.8.-
   Isopentadecanoyllipoteichoic acid (n=24), linked, unsubstituted + 24 UDP-N-acetyl-alpha-D-glucosamine(2-) ⇌ 24 H+ + Isopentadecanoyllipoteichoic acid (n=24), linked, N-acetyl-D-glucosamine + 24 UDP  (cytosol)
   Genes: ECMP0210173_RS22545

21. isohexadecanoyl-lipoteichoic acid synthesis (n=24), linked, N-acetylglucosamine substituted (TECA5SI16), EC 2.7.8.-
   Isohexadecanoyllipoteichoic acid (n=24), linked, unsubstituted + 24 UDP-N-acetyl-alpha-D-glucosamine(2-) ⇌ 24 H+ + Isohexadecanoyllipoteichoic acid (n=24), linked, N-acetyl-D-glucosamine + 24 UDP  (cytosol)
   Genes: ECMP0210173_RS22545

22. isoheptadecanoyl-lipoteichoic acid synthesis (n=24), linked, N-acetylglucosamine substituted (TECA5SI17), EC 2.7.8.-
   Isoheptadecanoyllipoteichoic acid (n=24), linked, unsubstituted + 24 UDP-N-acetyl-alpha-D-glucosamine(2-) ⇌ 24 H+ + Isoheptadecanoyllipoteichoic acid (n=24), linked, N-acetyl-D-glucosamine + 24 UDP  (cytosol)
   Genes: ECMP0210173_RS22545

23. UDP-N-acetylenolpyruvoylglucosamine reductase (UAPGR), EC 1.1.1.158
   H+ + NADPH + UDP-N-acetyl-3-O-(1-carboxyvinyl)-D-glucosamine → NADP+ + UDP-N-acetylmuramate  (cytosol)
   Genes: WP_001016666.1 or ECMP0210173_RS00785

24. UDP-N-acetylmuramoyl-L-alanine synthetase (UAMAS), EC 6.3.2.8
   L-alanine + ATP + UDP-N-acetylmuramate → ADP + H+ + phosphate + UDP-N-acetylmuramoyl-L-alanine  (cytosol)
   Genes: ECMP0210173_RS01800 or (WP_000919231.1 or WP_001689436.1)

25. UDP-N-acetylmuramoyl-L-alanyl-D-glutamate synthetase (UAMAGS), EC 6.3.2.9
   ATP + D-Glutamate + UDP-N-acetylmuramoyl-L-alanine → ADP + H+ + phosphate + UDP-N-acetylmuramoyl-L-alanyl-D-glutamate  (cytosol)
   Genes: ECMP0210173_RS01785

26. UDP-N-acetylmuramoyl-L-alanyl-D-glutamate:L-lysine ligase (AMAGLL)
   ATP + L-lysine + UDP-N-acetylmuramoyl-L-alanyl-D-glutamate ⇌ ADP + H+ + phosphate + UDP-N-acetylmuramoyl-L-alanyl-alpha-D-glutamyl-L-lysine  (cytosol)
   Genes: ECMP0210173_RS17640 or WP_001411107.1

27. UDP-N-acetylmuramoyl-L-alanyl-D-glutamyl-meso-2,6-diaminopimelate synthetase (UAAGDS), EC 6.3.2.13
   meso-2,6-Diaminoheptanedioate + ATP + UDP-N-acetylmuramoyl-L-alanyl-D-glutamate → ADP + H+ + phosphate + UDP-N-acetylmuramoyl-L-alanyl-D-gamma-glutamyl-meso-2,6-diaminopimelate  (cytosol)
   Genes: ECMP0210173_RS01770

28. UDP-N-acetylmuramoyl-L-alanyl-D-glutamyl-meso-2,6-diaminopimeloyl-D-alanyl-D-alanine synthetase (UGMDDS), EC 6.3.2.15
   D-Alanyl-D-alanine + ATP + UDP-N-acetylmuramoyl-L-alanyl-D-gamma-glutamyl-meso-2,6-diaminopimelate → ADP + H+ + phosphate + UDP-N-acetylmuramoyl-L-alanyl-D-glutamyl-meso-2,6-diaminopimeloyl-D-alanyl-D-alanine  (cytosol)

29. phospho-N-acetylmuramoyl-pentapeptide-transferase (meso-2,6-diaminopimelate) (PAPPT3), EC 2.7.8.13
   Undecaprenyl phosphate + UDP-N-acetylmuramoyl-L-alanyl-D-glutamyl-meso-2,6-diaminopimeloyl-D-alanyl-D-alanine → Undecaprenyl-diphospho-N-acetylmuramoyl-L-alanyl-D-glutamyl-meso-2,6-diaminopimeloyl-D-alanyl-D-alanine + UMP  (cytosol)
   Genes: WP_001591191.1 or ECMP0210173_RS01780

30. UDP-N-acetylglucosamine-N-acetylmuramyl-(pentapeptide)pyrophosphoryl-undecaprenol N-acetylglucosamine transferase (UAGPT3), EC 2.4.1.227
   UDP-N-acetyl-alpha-D-glucosamine(2-) + Undecaprenyl-diphospho-N-acetylmuramoyl-L-alanyl-D-glutamyl-meso-2,6-diaminopimeloyl-D-alanyl-D-alanine → H+ + Undecaprenyl-diphospho-N-acetylmuramoyl-(N-acetylglucosamine)-L-ala-D-glu-meso-2,6-diaminopimeloyl-D-ala-D-ala + UDP  (cytosol)
   Genes: WP_000016560.1 or ECMP0210173_RS01795

31. glutamine synthetase (uaagmda) (GLNSP3), EC 6.3.1.2
   ATP + Ammonium + Undecaprenyl-diphospho-N-acetylmuramoyl-(N-acetylglucosamine)-L-ala-D-glu-meso-2,6-diaminopimeloyl-D-ala-D-ala → ADP + H+ + phosphate + Undecaprenyl-diphospho-N-acetylmuramoyl-(N-acetylglucosamine)-L-alanyl-D-glutaminyl-meso-2,6-diaminopimeloyl-D-alanyl-D-alanine  (cytosol)
   Genes: WP_001690246.1 or ECMP0210173_RS22975

32. Peptidoglycan subunit synthesis (PEPGLY)
   Peptidoglycan polymer (n-1 subunits) + H+ + Undecaprenyl-diphospho-N-acetylmuramoyl-(N-acetylglucosamine)-L-ala-D-glu-meso-2,6-diaminopimeloyl-D-ala-D-ala → Peptidoglycan polymer (n subunits) + CO2 + Undecaprenyl diphosphate  (cytosol)
   Genes: ECMP0210173_RS20240 or ECMP0210173_RS02095

33. undecaprenyl-diphosphatase (UDCPDP), EC 3.6.1.27
   H2O + Undecaprenyl diphosphate → H+ + phosphate + Undecaprenyl phosphate  (cytosol)
   Genes: ECMP0210173_RS18535 or WP_001295291.1 or WP_001281927.1

34. UDP-N-acetylglucosamine:undecaprenylphosphate N-acetylglucosamine -1-phosphate transferase (ACGAMT), EC 2.7.8.33
   UDP-N-acetyl-alpha-D-glucosamine(2-) + Undecaprenyl phosphate → UMP + Undecaprenyl diphospho N-acetyl-glucosamine  (cytosol)
   Genes: ECMP0210173_RS22545

35. phospho-N-acetylmuramoyl-pentapeptide-transferase (gamma-glutamate) (PAPPT2), EC 2.7.8.13
   UDP-N-acetylmuramoyl-L-alanyl-gamma-D-glutamyl-L-lysyl-D-alanyl-D-alanine + Undecaprenyl phosphate → Undecaprenyl-diphospho-N-acetylmuramoyl-L-alanyl-gamma-D-glutamyl-L-lysyl-D-alanyl-D-alanine + UMP  (cytosol)
   Genes: ECMP0210173_RS01780 or WP_001591191.1

36. UDP-N-acetylglucosamine-N-acetylmuramyl-(pentapeptide)pyrophosphoryl-undecaprenol N-acetylglucosamine transferase (UAGPT2), EC 2.4.1.227
   Undecaprenyl-diphospho-N-acetylmuramoyl-L-alanyl-gamma-D-glutamyl-L-lysyl-D-alanyl-D-alanine + UDP-N-acetyl-alpha-D-glucosamine(2-) → H+ + Undecaprenyl-diphospho-N-acetylmuramoyl-(N-acetylglucosamine)-L-alanyl-gamma-D-glutamyl-L-lysyl-D-alanyl-D-alanine + UDP  (cytosol)
   Genes: ECMP0210173_RS01795 or WP_000016560.1

37. glutamine synthetase (uaaGgla) (GLNSP2), EC 6.3.1.2
   ATP + Ammonium + Undecaprenyl-diphospho-N-acetylmuramoyl-(N-acetylglucosamine)-L-alanyl-gamma-D-glutamyl-L-lysyl-D-alanyl-D-alanine → ADP + H+ + phosphate + Undecaprenyl-diphospho-N-acetylmuramoyl-(N-acetylglucosamine)-L-alanyl-D-isoglutaminyl-L-lysyl-D-alanyl-D-alanine  (cytosol)
   Genes: WP_001690246.1 or ECMP0210173_RS22975

38. Undecaprenyl diphosphate synthase (UDCPDPS), EC 2.5.1.31
   Farnesyl diphosphate + 8 Isopentenyl diphosphate → 8 Diphosphate + Undecaprenyl diphosphate  (cytosol)
   Genes: ECMP0210173_RS02225

39. URFGTT, EC 2.1.1.-
   2-Octaprenyl-6-methoxy-1,4-benzoquinone + S-Adenosyl-L-methionine → 2-Octaprenyl-3-methyl-6-methoxy-1,4-benzoquinone + S-Adenosyl-L-homocysteine + H+  (cytosol)
   Genes: 1116059.3.4542_13.peg

Genes: ECMP0210173_RS22545, ECMP0210173_RS17640, WP_001411107.1, ECMP0210173_RS01780, WP_001591191.1, ECMP0210173_RS14465, WP_001410733.1, ECMP0210173_RS14460, WP_000372316.1, WP_001689507.1, ECMP0210173_RS06960, ECMP0210173_RS20105, 1116059.3.4444_5_4.peg, ECMP0210173_RS22975, WP_001690246.1, WP_001272796.1, ECMP0210173_RS23880, ECMP0210173_RS18545, ECMP0210173_RS06740, ECMP0210173_RS20240, ECMP0210173_RS02095, 1116059.3.3800_3.peg, ECMP0210173_RS22575, ECMP0210173_RS12450, ECMP0210173_RS22580, ECMP0210173_RS01770, ECMP0210173_RS01795, WP_000016560.1, ECMP0210173_RS01785, ECMP0210173_RS01800, WP_000919231.1, WP_001689436.1, WP_001016666.1, ECMP0210173_RS00785, ECMP0210173_RS18535, WP_001295291.1, WP_001281927.1, ECMP0210173_RS02225, 1116059.3.4542_13.peg